Pathway: Fructose and mannose metabolism - Pseudomonas sp. SD17-1
KEGG pathway psdd00051
Organism: Pseudomonas sp. SD17-1 (Prokaryotes > Bacteria > other Gammaproteobacteria > Pseudomonas)
Genes are placed on KEGG's reference pathway by orthology. The organism may not use every step.
Only part of this genome's gene assignments is listed here.
Class: Metabolism > Carbohydrate metabolism

Reactions
- D-Glyceraldehyde 3-phosphate <=> Glycerone phosphate (R01015, EC 5.3.1.1). Catalysed by triosephosphate isomerase (TIM): tpiA (N0B28_22520).
